SRR9205666.asm1 (Gibbons-Lab/2021_microbiome_course_data): Phenylalanine, tyrosine and tryptophan biosynthesis
Organism: an organism or community that the file does not name
3 reactions and 3 genes.
The model file names no subsystems; reactions are grouped by the subsystem or pathway that their identifiers have in BiGG, VMH, KEGG or MetaCyc, so a group may be only a fragment of its pathway.

1. Anthranilate synthase 2, EC 4.1.3.27
   Chorismate + Ammonium → Anthranilate + H2O + H+ + Pyruvate  (cytosol)
   Genes: k141_34_39 or k141_34_40 or (k141_34_39 and k141_34_40)

2. L-Arogenate hydro-lyase, EC 4.2.1.51, 4.2.1.91
   L-Arogenate → CO2 + H2O + L-Phenylalanine  (cytosol)
   Genes: k141_53_41

3. C4HP
   3-(4-Hydroxyphenyl)pyruvate + H+ ⇌ 4-Hydroxyphenylacetaldehyde + CO2  (cytosol)